Biosynthesis of unsaturated fatty acids in Kytococcus sedentarius (strain ATCC 14392 / DSM 20547 / CCM 314 / 541)
Subsystem of Path2Models BMID000000140788, a genome-scale metabolic model of Kytococcus sedentarius (strain ATCC 14392 / DSM 20547 / CCM 314 / 541). It holds 11 reactions and 11 genes.
The model assigns no subsystems; reactions are grouped by the KEGG pathway of their KEGG reaction, so a group may be only a fragment of its pathway. Arrows are two-way because the pipeline did not curate directions.

- H(+) + NADH(2-) + (2E)-Octadecenoyl-[acp] ⇌ Octadecanoyl-[acyl-carrier protein] + NAD(+) in the intracellular. R07765 (EC 1.3.1.93), encoded by Ksed_13510.
- CO(2) + 3-Oxostearoyl-[acp] + holo-[acyl-carrier protein] ⇌ carboxyacetyl-[acyl-carrier protein] + palmitoyl-[acyl-carrier protein] in the intracellular. R07762 (EC 2.3.1.179, 2.3.1.199, 2.3.1.41), encoded by Ksed_12000.
- H(+) + 3-Oxostearoyl-[acp] + NADPH ⇌ 3-Hydroxyoctadecanoyl-[acp] + NADP(+) in the intracellular. R07763 (EC 1.1.1.100), encoded by Ksed_13500 or Ksed_21240.
- H(+) + 3-oxooctadecanoyl-CoA(4-) + NADPH ⇌ 3-hydroxyoctadecanoyl-CoA(4-) + NADP(+) in the intracellular. R07759 (EC 1.1.1.-, 1.1.1.211, 1.1.1.330), encoded by Ksed_13500 or Ksed_21240.
- H2O + trans-2-octadecenoyl-CoA(4-) ⇌ 3-hydroxyoctadecanoyl-CoA(4-) in the intracellular. R07760 (EC 4.2.1.-, 4.2.1.134, 4.2.1.17, 4.2.1.74), no gene assigned.
- FAD + (6Z,9Z,12Z,15Z,18Z)-Tetracosapentaenoyl-CoA ⇌ FADH2 + (2E,6Z,9Z,12Z,15Z,18Z)-Tetracosahexa-2,6,9,12,15,18-enoyl-CoA in the intracellular. R07950 (EC 1.3.3.6), encoded by Ksed_21270.
- H2O + palmitoyl-CoA ⇌ H(+) + palmitate + CoA in the intracellular. Palmitoyl-CoA hydrolase (EC 3.1.2.2, 3.1.2.22), encoded by Ksed_15050 or Ksed_08940 or Ksed_01070 or Ksed_01120 or Ksed_16820.
- H2O + stearoyl-CoA(4-) ⇌ H(+) + CoA + stearate in the intracellular. Stearoyl-CoA hydrolase (EC 3.1.2.2, 3.1.2.20), encoded by Ksed_08940.
- FAD + (6Z,9Z,12Z,15Z,18Z,21Z)-Tetracosahexaenoyl-CoA ⇌ FADH2 + (2E,6Z,9Z,12Z,15Z,18Z,21Z)-Tetracosahepta-2,6,9,12,15,18,21-enoyl- CoA in the intracellular. R07934 (EC 1.3.3.6), encoded by Ksed_21270.
- 2 H(+) + 2 ferrocytochrome b5 + stearoyl-CoA(4-) + dioxygen ⇌ 2 ferricytochrome b5 + 2 H2O + oleoyl-CoA(4-) in the intracellular. steroyl-CoA,hydrogen-donor:oxygen oxidoreductase (EC 1.14.19.1), encoded by MetaCyc_GI4L_2313_MONOMER.
- H2O + oleoyl-CoA(4-) ⇌ H(+) + CoA + oleate in the intracellular. Oleoyl-CoA hydrolase (EC 3.1.2.-, 3.1.2.2, 3.1.2.20), encoded by Ksed_08940.

Genes: Ksed_13510, Ksed_12000, Ksed_13500, Ksed_21240, Ksed_21270, Ksed_15050, Ksed_08940, Ksed_01070, Ksed_01120, Ksed_16820, MetaCyc_GI4L_2313_MONOMER